Cardiolipin Biosynthesis CL(16:1(9Z)/20:4(5Z,8Z,11Z,14Z)/22:5(4Z,7Z,10Z,13Z,16Z)/22:5(7Z,10Z,13Z,16Z,19Z)) (SMP0069248, PW070261)

Organism: Mus musculus
Category: Metabolic

Description
Cardiolipin (CL) is an important component of the inner mitochondrial membrane where it constitutes about 20% of the total lipid composition. It is essential for the optimal function of numerous enzymes that are involved in mitochondrial energy metabolism (Wikipedia). Cardiolipin biosynthesis occurs mainly in the mitochondria, but there also exists an alternative synthesis route for CDP-diacylglycerol that takes place in the endoplasmic reticulum. This second route may supplement this pathway. All membrane-localized enzymes are coloured dark green in the image. First, dihydroxyacetone phosphate (or glycerone phosphate) from glycolysis is used by the cytosolic enzyme glycerol-3-phosphate dehydrogenase [NAD(+)] to synthesize sn-glycerol 3-phosphate. Second, the mitochondrial outer membrane enzyme glycerol-3-phosphate acyltransferase esterifies an acyl-group to the sn-1 position of sn-glycerol 3-phosphate to form 1-acyl-sn-glycerol 3-phosphate (lysophosphatidic acid or LPA). Third, the enzyme 1-acyl-sn-glycerol-3-phosphate acyltransferase converts LPA into phosphatidic acid (PA or 1,2-diacyl-sn-glycerol 3-phosphate) by esterifying an acyl-group to the sn-2 position of the glycerol backbone. PA is then transferred to the inner mitochondrial membrane to continue cardiolipin synthesis. Fourth, magnesium-dependent phosphatidate cytidylyltransferase catalyzes the conversion of PA into CDP-diacylglycerol. Fifth, CDP-diacylglycerol--glycerol-3-phosphate 3-phosphatidyltransferase synthesizes phosphatidylglycerophosphate (PGP). Sixth, phosphatidylglycerophosphatase and protein-tyrosine phosphatase dephosphorylates PGP to form phosphatidylglycerol (PG). Last, cardiolipin synthase catalyzes the synthesis of cardiolipin by transferring a phosphatidyl group from a second CDP-diacylglycerol to PG. It requires a divalent metal cation cofactor.

Proteins
Glycerol-3-phosphate acyltransferase 1, mitochondrial (Gpam, Q61586); Phosphatidylglycerophosphatase and protein-tyrosine phosphatase 1 (Ptpmt1, Q66GT5); CDP-diacylglycerol--glycerol-3-phosphate 3-phosphatidyltransferase, mitochondrial (Pgs1, Q8BHF7); Phosphatidate cytidylyltransferase 2 (Cds2, Q99L43); 1-acyl-sn-glycerol-3-phosphate acyltransferase epsilon (Agpat5, Q9D1E8); Cardiolipin synthase (CMP-forming) (Crls1, Q80ZM8); Glycerol-3-phosphate dehydrogenase [NAD(+)], cytoplasmic (Gpd1, P13707)

Metabolites
Arachidonyl-CoA; CDP-DG(16:1(9Z)/20:4(5Z,8Z,11Z,14Z)); CDP-DG(22:5(4Z,7Z,10Z,13Z,16Z)/22:5(7Z,10Z,13Z,16Z,19Z)); CL(16:1(9Z)/20:4(5Z,8Z,11Z,14Z)/22:5(4Z,7Z,10Z,13Z,16Z)/22:5(7Z,10Z,13Z,16Z,19Z)); Coenzyme A; Cytidine monophosphate; Cytidine triphosphate; Dihydroxyacetone phosphate; Glycerol 3-phosphate; Hydrogen Ion; LPA(16:1(9Z)/0:0); NAD; NADH; PA(16:1(9Z)/20:4(5Z,8Z,11Z,14Z)); PG(16:1(9Z)/20:4(5Z,8Z,11Z,14Z)); PGP(16:1(9Z)/20:4(5Z,8Z,11Z,14Z)); Palmitoleyl-CoA; Phosphate; Pyrophosphate; Water

Reactions
1. NADH + Dihydroxyacetone phosphate + Hydrogen Ion => NAD + Glycerol 3-phosphate; catalysed by Glycerol-3-phosphate dehydrogenase [NAD(+)], cytoplasmic (Gpd1)
2. Palmitoleyl-CoA + Glycerol 3-phosphate => Coenzyme A + LPA(16:1(9Z)/0:0); catalysed by Glycerol-3-phosphate acyltransferase 1, mitochondrial (Gpam)
3. LPA(16:1(9Z)/0:0) + Arachidonyl-CoA => Coenzyme A + PA(16:1(9Z)/20:4(5Z,8Z,11Z,14Z)); catalysed by 1-acyl-sn-glycerol-3-phosphate acyltransferase epsilon (Agpat5)
4. Transport: PA(16:1(9Z)/20:4(5Z,8Z,11Z,14Z)) [Mitochondrial Outer Membrane] => PA(16:1(9Z)/20:4(5Z,8Z,11Z,14Z)) [Mitochondrial Inner Membrane]
5. Cytidine triphosphate + PA(16:1(9Z)/20:4(5Z,8Z,11Z,14Z)) => Pyrophosphate + CDP-DG(16:1(9Z)/20:4(5Z,8Z,11Z,14Z)); catalysed by Phosphatidate cytidylyltransferase 2 (Cds2); EC 2.7.7.41
6. CDP-DG(16:1(9Z)/20:4(5Z,8Z,11Z,14Z)) + Glycerol 3-phosphate => Cytidine monophosphate + PGP(16:1(9Z)/20:4(5Z,8Z,11Z,14Z)); catalysed by CDP-diacylglycerol--glycerol-3-phosphate 3-phosphatidyltransferase, mitochondrial (Pgs1); EC 2.7.8.5
7. Water + PGP(16:1(9Z)/20:4(5Z,8Z,11Z,14Z)) => Phosphate + PG(16:1(9Z)/20:4(5Z,8Z,11Z,14Z)); catalysed by Phosphatidylglycerophosphatase and protein-tyrosine phosphatase 1 (Ptpmt1)
8. CDP-DG(22:5(4Z,7Z,10Z,13Z,16Z)/22:5(7Z,10Z,13Z,16Z,19Z)) + PG(16:1(9Z)/20:4(5Z,8Z,11Z,14Z)) => Cytidine monophosphate + CL(16:1(9Z)/20:4(5Z,8Z,11Z,14Z)/22:5(4Z,7Z,10Z,13Z,16Z)/22:5(7Z,10Z,13Z,16Z,19Z)); catalysed by Cardiolipin synthase (CMP-forming) (Crls1)

Linked pathways
Glycolysis via Dihydroxyacetone phosphate